A KEGG organism pathway
Organism: Chlamydia trachomatis L3/404/LN (Prokaryotes > Bacteria > Chlamydiota > Chlamydia)
The steps and any description are KEGG's general ones. This genome's genes are matched to them by orthology.

Reaction sequence 1
1) Pyruvate + Thiamin diphosphate => 2-(alpha-Hydroxyethyl)thiamine diphosphate. Pyruvate + Thiamin diphosphate <=> 2-(alpha-Hydroxyethyl)thiamine diphosphate + CO2 (R00014, EC 1.2.4.1). Catalysed by pyruvate dehydrogenase E1 component subunit alpha: L3404_00250; pyruvate dehydrogenase E1 component subunit beta: L3404_00251.
2) 2-(alpha-Hydroxyethyl)thiamine diphosphate + Enzyme N6-(lipoyl)lysine <=> [Dihydrolipoyllysine-residue acetyltransferase] S-acetyldihydrolipoyllysine + Thiamin diphosphate (R03270, EC 1.2.4.1). Catalysed by pyruvate dehydrogenase E1 component subunit alpha: L3404_00250; pyruvate dehydrogenase E1 component subunit beta: L3404_00251.
3) [Dihydrolipoyllysine-residue acetyltransferase] S-acetyldihydrolipoyllysine => Acetyl-CoA + Enzyme N6-(dihydrolipoyl)lysine. Acetyl-CoA + Enzyme N6-(dihydrolipoyl)lysine <=> CoA + [Dihydrolipoyllysine-residue acetyltransferase] S-acetyldihydrolipoyllysine (R02569, EC 2.3.1.12). Catalysed by pyruvate dehydrogenase E2 component (dihydrolipoyllysine-residue acetyltransferase): L3404_00252.
Alternative to steps 1-3: Pyruvate => Acetyl-CoA. Pyruvate + CoA + NAD+ <=> Acetyl-CoA + CO2 + NADH + H+ (R00209, EC 1.2.1.104). Catalysed by pyruvate dehydrogenase E1 component subunit alpha: L3404_00250; pyruvate dehydrogenase E1 component subunit beta: L3404_00251; dihydrolipoyl dehydrogenase: L3404_00585; pyruvate dehydrogenase E2 component (dihydrolipoyllysine-residue acetyltransferase): L3404_00252.
4) Enzyme N6-(dihydrolipoyl)lysine <=> Enzyme N6-(lipoyl)lysine. Enzyme N6-(dihydrolipoyl)lysine + NAD+ <=> Enzyme N6-(lipoyl)lysine + NADH + H+ (R07618, EC 1.8.1.4). Catalysed by dihydrolipoyl dehydrogenase: L3404_00585.

Reaction sequence 2 (genes listed for only part of it)
1) Octanoyl-[acp] => [Lipoyl-carrier protein E2]-N6-octanoyl-L-lysine. Reaction R12427. No gene is listed for this step.
2) [Lipoyl-carrier protein E2]-N6-octanoyl-L-lysine => Enzyme N6-(dihydrolipoyl)lysine. [Lipoyl-carrier protein E2]-N6-octanoyl-L-lysine + [Fe-S] cluster scaffold protein carrying a [4Fe-4S]2+ cluster + 2 S-Adenosyl-L-methionine + 2 Reduced [2Fe-2S] ferredoxin + 8 H+ <=> Enzyme N6-(dihydrolipoyl)lysine + [Fe-S] cluster scaffold protein + 2 Hydrogen sulfide + 4 Fe2+ + 2 L-Methionine + 2 5'-Deoxyadenosine + 2 Oxidized [2Fe-2S] ferredoxin (R12423, EC 2.8.1.8). Catalysed by lipoyl synthase: L3404_00586.
3) From the substrate of step 1: Octanoyl-[acp] => [Glycine cleavage system H]-N6-octanoyl-L-lysine. Reaction R12428. No gene is listed for this step.
4) [Glycine cleavage system H]-N6-octanoyl-L-lysine => Dihydrolipoylprotein. [Glycine cleavage system H]-N6-octanoyl-L-lysine + [Fe-S] cluster scaffold protein carrying a [4Fe-4S]2+ cluster + 2 S-Adenosyl-L-methionine + 2 Reduced [2Fe-2S] ferredoxin + 8 H+ <=> Dihydrolipoylprotein + [Fe-S] cluster scaffold protein + 2 Hydrogen sulfide + 4 Fe2+ + 2 L-Methionine + 2 5'-Deoxyadenosine + 2 Oxidized [2Fe-2S] ferredoxin (R12424, EC 2.8.1.8). Catalysed by lipoyl synthase: L3404_00586.

Further reactions
Dihydrolipoylprotein <=> Lipoylprotein. Dihydrolipoylprotein + NAD+ <=> Lipoylprotein + NADH + H+ (R03815, EC 1.8.1.4). Catalysed by dihydrolipoyl dehydrogenase: L3404_00585.
2-Oxoglutarate + Thiamin diphosphate => 3-Carboxy-1-hydroxypropyl-ThPP. 2-Oxoglutarate + Thiamin diphosphate <=> 3-Carboxy-1-hydroxypropyl-ThPP + CO2 (R00621, EC 1.2.4.2). Catalysed by 2-oxoglutarate dehydrogenase E1 component: L3404_00056.
3-Carboxy-1-hydroxypropyl-ThPP + Enzyme N6-(lipoyl)lysine <=> [Dihydrolipoyllysine-residue succinyltransferase] S-succinyldihydrolipoyllysine + Thiamin diphosphate (R03316, EC 1.2.4.2). Catalysed by 2-oxoglutarate dehydrogenase E1 component: L3404_00056.
Links Thiamin diphosphate + 3-Methyl-2-oxobutanoic acid and 2-Methyl-1-hydroxypropyl-ThPP. 3-Methyl-2-oxobutanoic acid + Thiamin diphosphate <=> 2-Methyl-1-hydroxypropyl-ThPP + CO2 (R07599, EC 1.2.4.4). Catalysed by 2-oxoisovalerate dehydrogenase E1 component: L3404_00352.
Links 2-Methyl-1-hydroxypropyl-ThPP + Enzyme N6-(lipoyl)lysine and Thiamin diphosphate + [Dihydrolipoyllysine-residue (2-methylpropanoyl)transferase] S-(2-methylpropanoyl)dihydrolipoyllysine. 2-Methyl-1-hydroxypropyl-ThPP + Enzyme N6-(lipoyl)lysine <=> [Dihydrolipoyllysine-residue (2-methylpropanoyl)transferase] S-(2-methylpropanoyl)dihydrolipoyllysine + Thiamin diphosphate (R07600, EC 1.2.4.4). Catalysed by 2-oxoisovalerate dehydrogenase E1 component: L3404_00352.
Links Thiamin diphosphate + 4-Methyl-2-oxopentanoate and 3-Methyl-1-hydroxybutyl-ThPP. 4-Methyl-2-oxopentanoate + Thiamin diphosphate <=> 3-Methyl-1-hydroxybutyl-ThPP + CO2 (R07601, EC 1.2.4.4). Catalysed by 2-oxoisovalerate dehydrogenase E1 component: L3404_00352.
Links 3-Methyl-1-hydroxybutyl-ThPP + Enzyme N6-(lipoyl)lysine and Thiamin diphosphate + [Dihydrolipoyllysine-residue (2-methylpropanoyl)transferase] S-(3-methylbutanoyl)dihydrolipoyllysine. 3-Methyl-1-hydroxybutyl-ThPP + Enzyme N6-(lipoyl)lysine <=> [Dihydrolipoyllysine-residue (2-methylpropanoyl)transferase] S-(3-methylbutanoyl)dihydrolipoyllysine + Thiamin diphosphate (R07602, EC 1.2.4.4). Catalysed by 2-oxoisovalerate dehydrogenase E1 component: L3404_00352.
Links Thiamin diphosphate + (S)-3-Methyl-2-oxopentanoic acid and 2-Methyl-1-hydroxybutyl-ThPP. (S)-3-Methyl-2-oxopentanoic acid + Thiamin diphosphate <=> 2-Methyl-1-hydroxybutyl-ThPP + CO2 (R07603, EC 1.2.4.4). Catalysed by 2-oxoisovalerate dehydrogenase E1 component: L3404_00352.
Links 2-Methyl-1-hydroxybutyl-ThPP + Enzyme N6-(lipoyl)lysine and Thiamin diphosphate + [Dihydrolipoyllysine-residue (2-methylpropanoyl)transferase] S-(2-methylbutanoyl)dihydrolipoyllysine. 2-Methyl-1-hydroxybutyl-ThPP + Enzyme N6-(lipoyl)lysine <=> [Dihydrolipoyllysine-residue (2-methylpropanoyl)transferase] S-(2-methylbutanoyl)dihydrolipoyllysine + Thiamin diphosphate (R07604, EC 1.2.4.4). Catalysed by 2-oxoisovalerate dehydrogenase E1 component: L3404_00352.
[Dihydrolipoyllysine-residue succinyltransferase] S-glutaryldihydrolipoyllysine => Enzyme N6-(dihydrolipoyl)lysine + Glutaryl-CoA. Glutaryl-CoA + Enzyme N6-(dihydrolipoyl)lysine <=> CoA + [Dihydrolipoyllysine-residue succinyltransferase] S-glutaryldihydrolipoyllysine (R02571, EC 2.3.1.61). Catalysed by 2-oxoglutarate dehydrogenase E2 component (dihydrolipoamide succinyltransferase): L3404_00057, L3404_00415.
[Dihydrolipoyllysine-residue succinyltransferase] S-succinyldihydrolipoyllysine => Succinyl-CoA + Enzyme N6-(dihydrolipoyl)lysine. Succinyl-CoA + Enzyme N6-(dihydrolipoyl)lysine <=> CoA + [Dihydrolipoyllysine-residue succinyltransferase] S-succinyldihydrolipoyllysine (R02570, EC 2.3.1.61). Catalysed by 2-oxoglutarate dehydrogenase E2 component (dihydrolipoamide succinyltransferase): L3404_00057, L3404_00415.

Other genes on the map
L3404_00290: Lipoate-protein ligase
L3404_00525: lipoate-protein ligase
L3404_00287: glycine cleavage system protein H [K02437]

This pathway is Lipoic acid metabolism - Chlamydia trachomatis L3/404/LN.
KEGG pathway ctrn00785
Class: Metabolism > Metabolism of cofactors and vitamins

Modules complete in this genome
Pyruvate oxidation, pyruvate => acetyl-CoA (M00307)
